Pathway: Nitrogen cycle - Ochrobactrum sp. EEELCW01
KEGG pathway ocl01310
Organism: Ochrobactrum sp. EEELCW01 (Prokaryotes > Bacteria > Alphaproteobacteria > Ochrobactrum)
Genes are placed on KEGG's reference pathway by orthology. The organism may not use every step.
Only part of this genome's gene assignments is listed here.
Class: Pathway map

Denitrification, nitrate => nitrogen (module M00529, complete in this genome)
1. Nitrate => Nitrite. Nitrite + Acceptor + H2O <=> Nitrate + Reduced acceptor (R00798, EC 1.7.99.-). Catalysed by nitrate reductase / nitrite oxidoreductase, beta subunit: narH (GTN27_20305); nitrate reductase gamma subunit: narI (GTN27_20295).
2. Nitrite => Nitric oxide. Nitric oxide + H2O + Ferricytochrome c <=> Nitrite + Ferrocytochrome c + H+ (R00783, EC 1.7.2.1). Catalysed by nitrite reductase (NO-forming): nirK (GTN27_10725), nirK (GTN27_13030). Alternatively: Nitric oxide + H2O + Oxidized azurin <=> Nitrite + Reduced azurin + H+ (R00785, EC 1.7.2.1). Catalysed by nitrite reductase (NO-forming): nirK.
3. Nitric oxide => Nitrous oxide. Reaction R00294.
4. Nitrous oxide => Nitrogen. Reaction R02804.

Further reactions
* Nitrate => Nitrite. Nitrate + Hydroquinone <=> Nitrite + Quinone + H2O (R09497, EC 1.7.5.1). Catalysed by nitrate reductase / nitrite oxidoreductase, beta subunit: narH; nitrate reductase gamma subunit: narI.

Modules complete in this genome
* Denitrification, nitrate => nitrogen (M00529)
